Folate Biosynthesis in Bacillus subtilis subsp. subtilis str. 168
Subsystem of Bacillus subtilis subsp. subtilis str. 168 SEED model (ModelSEED/ProjectNotebooks), a genome-scale metabolic model of Bacillus subtilis subsp. subtilis str. 168. It holds 16 reactions and 12 genes.

reaction | equation | compartment | EC | gene rule | PMID
rxn00302: GTP 7,8-8,9-dihydrolase | H2O + GTP => Formamidopyrimidine nucleoside triphosphate | cytosol | 3.5.4.16 | (peg.2282) or (peg.335) | -
rxn03419: Formamidopyrimidine nucleoside triphosphate 7,8-8,9-dihydrolase | H2O + Formamidopyrimidine nucleoside triphosphate <=> Formate + H+ + 2,5-Diaminopyrimidine nucleoside triphosphate | cytosol | 3.5.4.16 | (peg.2282) or (peg.335) | -
rxn03421: GTP 7,8-8,9-dihydrolase | 2,5-Diaminopyrimidine nucleoside triphosphate <=> 2,5-Diamino-6-(5'-triphosphoryl-3',4'-trihydroxy-2'-oxopentyl)- amino-4-oxopyrimidine | cytosol | 3.5.4.16 | (peg.2282) or (peg.335) | -
rxn03174: 2-Amino-4-hydroxy-6-(erythro-1,2,3-trihydroxypropyl) | 2,5-Diamino-6-(5'-triphosphoryl-3',4'-trihydroxy-2'-oxopentyl)- amino-4-oxopyrimidine => H2O + 7,8-Dihydroneopterin 3'-triphosphate | cytosol | 3.5.4.16 | (peg.2282) or (peg.335) | -
rxn02504: 2-Amino-4-hydroxy-6-(D-erythro-1,2,3-trihydroxypropyl)-7,8- | Dihydroneopterin <=> Glycolaldehyde + 6-hydroxymethyl dihydropterin | cytosol | 4.1.2.25 | peg.78 | -
rxn02503: ATP:2-amino-4-hydroxy-6-hydroxymethyl-7,8-dihydropteridine | ATP + 6-hydroxymethyl dihydropterin <=> AMP + 2-Amino-4-hydroxy-6-hydroxymethyl-7-8-dihydropteridinediphosphate | cytosol | 2.7.6.3 | peg.79 | -
rxn02201: 2-Amino-4-hydroxy-6-hydroxymethyl-7,8-dihydropteridine- | ABEE + 2-Amino-4-hydroxy-6-hydroxymethyl-7-8-dihydropteridinediphosphate => PPi + Dihydropteroate | cytosol | 2.5.1.15 | peg.77 | -
rxn02200: 2-Amino-4-hydroxy-6-hydroxymethyl-7,8-dihydropteridine:4- | ABEE + 6-hydroxymethyl dihydropterin <=> H2O + Dihydropteroate | cytosol | 2.5.1.15 | peg.77 | -
rxn01603: 7,8-dihydropteroate:L-glutamate ligase (ADP-forming) | ATP + L-Glutamate + Dihydropteroate => ADP + Phosphate + H+ + Dihydrofolate | cytosol | 6.3.2.12 | peg.2811 | -
rxn00686: 5,6,7,8-Tetrahydrofolate:NADP+ oxidoreductase | NADP + Tetrahydrofolate <=> NADPH + H+ + Dihydrofolate | cytosol | 1.5.1.3 | peg.2187 | -
rxn01602: Dihydrofolate:NADP+ oxidoreductase | NADP + Dihydrofolate <=> NADPH + H+ + Folate | cytosol | 1.5.1.3 | peg.2187 | -
rxn00692: 5,10-Methylenetetrahydrofolate:glycine hydroxymethyltransferase | H2O + Glycine + 5-10-Methylenetetrahydrofolate <=> L-Serine + Tetrahydrofolate | cytosol | 2.1.2.1 | peg.3697 | -
rxn00689: Tetrahydrofolate:L-glutamate gamma-ligase (ADP-forming) | ATP + L-Glutamate + Tetrahydrofolate => ADP + Phosphate + H+ + THF-L-glutamate | cytosol | 6.3.2.17 | peg.2811 | -
rxn00907: 5,10-methylenetetrahydrofolate:NADP+ oxidoreductase | NADP + 5-10-Methylenetetrahydrofolate <=> NADPH + 5-10-Methenyltetrahydrofolate | cytosol | 1.5.1.5 | peg.2435 | -
rxn01257: chorismate:L-glutamine aminotransferase | L-Glutamine + Chorismate <=> L-Glutamate + ADC | cytosol | 2.6.1.85 | peg.74 and peg.75 | -
rxn03841: 4-amino-4-deoxychorismate pyruvate-lyase | ADC => Pyruvate + H+ + ABEE | cytosol | 4.1.3.38 | peg.76 | -

Genes: peg.2282, peg.335, peg.77, peg.76, peg.78, peg.3697, peg.2435, peg.2811, peg.79, peg.74, peg.75, peg.2187